AGORA2 Staphylococcus aureus M1224: Fructose and mannose metabolism
Organism: Staphylococcus aureus M1224
6 reactions and 6 genes.

- D-Fructose 1-phosphate <-> Dihydroxyacetone phosphate + D-Glyceraldehyde in the cytosol. D-Fructose 1-Phosphate D-Glyceraldehyde-3-Phosphate-Lyase (EC 4.1.2.13), encoded by WWC_RS14370.
- ATP + D-Mannose -> ADP + proton + D-Mannose 6-phosphate in the cytosol. Hexokinase (D-Mannose:ATP) (EC 2.7.1.1, 2.7.1.7), no gene assigned.
- D-Mannose 6-phosphate <-> D-Fructose 6-phosphate in the cytosol. Mannose-6-Phosphate Isomerase (EC 5.3.1.8), encoded by WWC_RS17035 or WWC_RS14460.
- D-Mannitol 1-phosphate + Nicotinamide adenine dinucleotide <-> D-Fructose 6-phosphate + proton + Nicotinamide adenine dinucleotide - reduced in the cytosol. mannitol-1-phosphate 5-dehydrogenase (EC 1.1.1.17), encoded by WWC_RS14515.
- D-Mannose 1-phosphate <-> D-Mannose 6-phosphate in the cytosol. Phosphomannomutase (EC 5.4.2.8), encoded by WWC_RS16290.
- ATP + D-Fructose -> ADP + D-Fructose 6-phosphate + proton in the cytosol. Hexokinase (D-Fructose:ATP) (EC 2.7.1.1, 2.7.1.4), encoded by WWC_RS13925.